Ruminococcus_lactaris (ChildrenGutMicrobialGEMs): Cysteine and methionine metabolism
Organism: [Ruminococcus] lactaris
15 reactions.

- O-Acetyl-L-homoserine + H2S2O3 + trdrd => Acetate + trdox + Homocysteine + Sulfite in the cyrosol. O-Acetyl-L-homoserine acetate-lyase (adding methanethiol) (EC 2.5.1.49), no gene assigned.
- O-Acetyl-L-homoserine + L-Cysteine <=> Acetate + Cystathionine in the cyrosol. O-Acetyl-L-homoserine succinate-lyase (adding cysteine) (EC 2.5.1.48), no gene assigned.
- Homocysteine + 5-Methyltetrahydropteroyltri-L-glutamate <=> L-Methionine + Tetrahydropteroyltri-L-glutamate in the cyrosol. 5-Methyltetrahydropteroyltri-L-glutamate:L-homocysteine (EC 2.1.1.14), no gene assigned.
- Homocysteine + 5-Methyltetrahydrofolate <=> L-Methionine + Tetrahydrofolate in the cyrosol. 5-Methyltetrahydrofolate:L-homocysteine S-methyltransferase (EC 2.1.1.13), no gene assigned.
- ATP + H2O + L-Methionine => PPi + Phosphate + S-Adenosyl-L-methionine in the cyrosol. ATP:L-methione S-adenosyltransferase (EC 2.5.1.6), no gene assigned.
- H+ + S-Adenosyl-L-methionine => CO2 + S-Adenosylmethioninamine in the cyrosol. S-Adenosyl-L-methionine carboxy-lyase (EC 4.1.1.50), encoded by unknown gene.
- Putrescine + S-Adenosylmethioninamine => H+ + 5-Methylthioadenosine + Spermidine in the cyrosol. S-Adenosylmethioninamine:putrescine 3-aminopropyltransferase (EC 2.5.1.16), no gene assigned.
- H2O + 5-Methylthioadenosine <=> Adenine + 5-Methylthio-D-ribose in the cyrosol. Methylthioadenosine methylthioribohydrolase (EC 3.2.2.16), no gene assigned.
- H2O + S-Adenosyl-homocysteine <=> Adenine + S-Ribosylhomocysteine in the cyrosol. S-Adenosyl-L-homocysteine homocysteinylribohydrolase (EC 3.2.2.9), no gene assigned.
- O-Acetyl-L-homoserine + H2S => H+ + Acetate + Homocysteine in the cyrosol. O-Acetyl-L-homoserine acetate-lyase (adding methanethiol) (EC 2.5.1.49), no gene assigned.
- Succinyl-CoA + L-Homoserine => CoA + O-Succinyl-L-homoserine in the cyrosol. Succinyl-CoA:L-homoserine O-succinyltransferase (EC 2.3.1.46), no gene assigned.
- H2O + O-Succinyl-L-homoserine => H+ + Succinate + NH3 + 2-Oxobutyrate in the cyrosol. O-Succinyl-L-homoserine succinate-lyase (adding cysteine) (EC 2.5.1.48), no gene assigned.
- H2S + O-Succinyl-L-homoserine => H+ + Homocysteine + Succinate in the cyrosol. O-Succinyl-L-homoserine succinate-lyase (adding cysteine) (EC 2.5.1.-), no gene assigned.
- Acetyl-CoA + L-Serine => CoA + O-Acetyl-L-serine in the cyrosol. serine O-acetyltransferase (EC 2.3.1.30), no gene assigned.
- H2S + O-Acetyl-L-serine => H+ + Acetate + L-Cysteine in the cyrosol. O3-Acetyl-L-serine acetate-lyase (adding hydrogen sulfide) (EC 2.5.1.47), no gene assigned.